Pyrimidine metabolism in Lactobacillus helveticus (strain H10)
Subsystem of Path2Models BMID000000142342, a genome-scale metabolic model of Lactobacillus helveticus (strain H10). It holds 38 reactions and 43 genes.
The model assigns no subsystems; reactions are grouped by the KEGG pathway of their KEGG reaction, so a group may be only a fragment of its pathway. Arrows are two-way because the pipeline did not curate directions.

- UDP + ADP ⇌ ATP + UMP(2-) in the intracellular. ATP:UMP phosphotransferase (EC 2.7.4.14, 2.7.4.22, 2.7.4.25, 2.7.4.4), encoded by LBHH_0805 or LBHH_1143.
- uracil + 5-phosphoribosyl diphosphate ⇌ diphosphate(3-) + UMP(2-) in the intracellular. UMP:diphosphate phospho-alpha-D-ribosyltransferase (EC 2.4.2.9), encoded by LBHH_1358 or LBHH_1558.
- orotate + 5-phosphoribosyl diphosphate ⇌ diphosphate(3-) + orotidine 5'-phosphate(3-) in the intracellular. Orotidine-5'-phosphate:diphosphate phospho-alpha-D-ribosyl-transferase (EC 2.4.2.10), encoded by LBHH_0704.
- H(+) + orotidine 5'-phosphate(3-) ⇌ CO(2) + UMP(2-) in the intracellular. orotidine-5'-phosphate carboxy-lyase (UMP-forming) (EC 4.1.1.23), encoded by LBHH_0705.
- H2O + UMP(2-) ⇌ uridine + phosphate in the intracellular. Uridine 5'-monophosphate phosphohydrolase (EC 3.1.3.1, 3.1.3.2, 3.1.3.25, 3.1.3.31, 3.1.3.5, 3.1.4.16), encoded by LBHH_0630 or LBHH_1007.
- H(+) + diphosphate(3-) + UMP(2-) ⇌ UTP (3-) + H2O in the intracellular. Uridine triphosphate pyrophosphohydrolase (EC 3.1.3.31, 3.1.4.1, 3.6.1.19, 3.6.1.23, 3.6.1.8, 3.6.1.9), encoded by LBHH_0407.
- diphosphate(3-) + A 3'-phosphopolynucleotide ⇌ UTP (3-) + A 3'-phosphopolynucleotide in the intracellular. UTP:RNA uridylyltransferase (EC 2.7.7.48, 2.7.7.52, 2.7.7.6), encoded by LBHH_0226 or LBHH_0270 or LBHH_0271 or LBHH_0303 or LBHH_0758.
- A 3'-phosphopolynucleotide + CTP(3-) ⇌ diphosphate(3-) + A 3'-phosphopolynucleotide in the intracellular. CTP:RNA cytidylyltransferase (DNA-directed) (EC 2.7.7.48, 2.7.7.6), encoded by LBHH_0226 or LBHH_0270 or LBHH_0271 or LBHH_0303 or LBHH_0758.
- diphosphate(3-) + DNA ⇌ dCTP(3-) + DNA in the intracellular. Deoxycytidine triphosphate:DNA deoxynucleotidyltransferase (DNA-directed) (EC 2.7.7.7), encoded by LBHH_0002 or LBHH_0354 or LBHH_0360 or LBHH_0560 or LBHH_0811 or LBHH_1154 or LBHH_1266 or LBHH_1409 or LBHH_1667.
- thioredoxin + CTP(3-) ⇌ thioredoxin disulfide + H2O + dCTP(3-) in the intracellular. 2'-Deoxyuridine 5'-triphosphate:oxydized-thioredoxin 2'-oxidoreductase (EC 1.17.4.2), encoded by LBHH_0061 or LBHH_0168.
- thioredoxin + UDP ⇌ thioredoxin disulfide + H2O + dUDP in the intracellular. 2'-Deoxyuridine 5'-diphosphate:oxidized-thioredoxin 2'-oxidoreductase (EC 1.17.4.1), encoded by LBHH_1881 or LBHH_1883.
- dUDP + ADP ⇌ dUMP + ATP in the intracellular. ATP:dUMP phosphotransferase (EC 2.7.4.14, 2.7.4.22, 2.7.4.25, 2.7.4.4, 2.7.4.9, 2.7.4.-), encoded by LBHH_0358.
- H(+) + H2O + dCMP(2-) ⇌ NH4(+) + dUMP in the intracellular. dCMP aminohydrolase (EC 3.5.4.12, 3.5.4.14), encoded by LBHH_0207.
- H2O + dUTP(3-) ⇌ H(+) + diphosphate(3-) + dUMP in the intracellular. dUTP nucleotidohydrolase (EC 3.6.1.19, 3.6.1.23), encoded by LBHH_0328 or LBHH_0407.
- H(+) + dUMP + ADP ⇌ ATP + 2'-deoxyuridine in the intracellular. ATP:deoxyuridine 5'-phosphotransferase (EC 2.7.1.21, 2.7.1.76), encoded by LBHH_1362.
- (6R)-5,10-methylenetetrahydrofolate + dUMP ⇌ dTMP + dihydrofolate(2-) in the intracellular. 5,10-Methylenetetrahydrofolate:dUMP C-methyltransferase (EC 2.1.1.45), encoded by LBHH_1217.
- dTDP + ADP ⇌ dTMP + ATP in the intracellular. ATP:dTMP phosphotransferase (EC 2.7.4.12, 2.7.4.9), encoded by LBHH_0358.
- H2O + dTMP ⇌ thymidine + phosphate in the intracellular. Thymidylate 5'-phosphohydrolase (EC 3.1.3.35, 3.1.3.5), encoded by LBHH_0630 or LBHH_1007.
- H(+) + dTMP + ADP ⇌ ATP + thymidine in the intracellular. ATP:thymidine 5'-phosphotransferase (EC 2.7.1.21), encoded by LBHH_1362.
- diphosphate(3-) + DNA ⇌ dTTP(3-) + DNA in the intracellular. deoxythymidine triphosphate:DNA deoxynucleotidyltransferase (DNA-directed) (EC 2.7.7.7), encoded by LBHH_0002 or LBHH_0354 or LBHH_0360 or LBHH_0560 or LBHH_0811 or LBHH_1154 or LBHH_1266 or LBHH_1409 or LBHH_1667.
- 2 H(+) + CTP(3-) + ADP + phosphate ⇌ UTP (3-) + NH4(+) + ATP in the intracellular. UTP:ammonia ligase (ADP-forming) (EC 6.3.4.2), encoded by LBHH_0227.
- 2 H(+) + CTP(3-) + ADP + L-glutamate + phosphate ⇌ UTP (3-) + H2O + ATP + L-glutamine zwitterion in the intracellular. UTP:L-glutamine amido-ligase (ADP-forming) (EC 6.3.4.2), encoded by LBHH_0227.
- H2O + 2 ATP + L-glutamine zwitterion + bicarbonate ⇌ 2 H(+) + carbamoyl phosphate(2-) + 2 ADP + L-glutamate + phosphate in the intracellular. hydrogen-carbonate:L-glutamine amido-ligase (ADP-forming, carbamate-phosphorylating) (EC 6.3.5.5), encoded by LBHH_0710 or LBHH_0711 or LBHH_0902 or LBHH_0903.
- H(+) + N-carbamoyl-L-aspartate(2-) + phosphate ⇌ carbamoyl phosphate(2-) + L-aspartate(1-) in the intracellular. carbamoyl-phosphate:L-aspartate carbamoyltransferase (EC 2.1.3.2), encoded by LBHH_0708.
- thioredoxin disulfide + H2O + dUTP(3-) ⇌ UTP (3-) + thioredoxin in the intracellular. 2'-Deoxyuridine 5'-triphosphate:oxydized-thioredoxin 2'-oxidoreductase (EC 1.17.4.2), encoded by LBHH_0061 or LBHH_0168.
- H(+) + thioredoxin disulfide + NADPH ⇌ thioredoxin + NADP(+) in the intracellular. NADPH:oxidized-thioredoxin oxidoreductase (EC 1.6.4.5, 1.8.1.9), encoded by LBHH_0420 or LBHH_0448.
- thioredoxin + CDP ⇌ thioredoxin disulfide + H2O + dCDP in the intracellular. 2'-Deoxycytidine diphosphate:oxidized-thioredoxin 2'-oxidoreductase (EC 1.17.4.1), encoded by LBHH_1881 or LBHH_1883.
- dCDP + ADP ⇌ dCMP(2-) + ATP in the intracellular. ATP:dCMP phosphotransferase (EC 2.7.4.14, 2.7.4.25, 2.7.4.-), encoded by LBHH_1143.
- H2O + dCMP(2-) ⇌ 2'-deoxycytidine + phosphate in the intracellular. 2'-Deoxycytidine 5'-monophosphate phosphohydrolase (EC 3.1.3.-, 3.1.3.5), encoded by LBHH_0630 or LBHH_1007.
- H2O + dCDP ⇌ H(+) + dCMP(2-) + phosphate in the intracellular. dCDP nucleotidohydrolase (EC 3.6.1.12, 3.6.1.15, 3.6.1.19, 3.6.1.6, 3.6.1.9), encoded by LBHH_1143.
- orotate + succinate(2-) ⇌ (S)-dihydroorotate + fumarate(2-) in the intracellular. (S)-dihydroorotate:fumarate oxidoreductase (EC 1.3.98.1), encoded by LBHH_0706.
- H2O + (S)-dihydroorotate ⇌ H(+) + N-carbamoyl-L-aspartate(2-) in the intracellular. (S)-dihydroorotate amidohydrolase (EC 3.5.2.3), encoded by LBHH_0709.
- orotate + a quinol ⇌ a quinone + (S)-dihydroorotate in the intracellular. (S)-dihydroorotate:quinone oxidoreductase (EC 1.3.5.2), encoded by LBHH_0706.
- H(+) + NADH(2-) + orotate ⇌ (S)-dihydroorotate + NAD(+) in the intracellular. (S)-dihydroorotate:NAD+ oxidoreductase (EC 1.3.1.14, 1.3.3.2, 1.3.99.11), encoded by LBHH_0706.
- CDP + ADP ⇌ ATP + CMP in the intracellular. ATP:CMP phosphotransferase (EC 2.7.4.14, 2.7.4.25, 2.7.4.3), encoded by LBHH_1143.
- H2O + CMP ⇌ cytidine + phosphate in the intracellular. Cytidine-5'-monophosphate phosphohydrolase (EC 3.1.3.1, 3.1.3.2, 3.1.3.5), encoded by LBHH_0630 or LBHH_1007.
- H2O + 2',3'-cyclic UMP ⇌ H(+) + 3'-UMP in the intracellular. 2',3'-Cyclic UMP 3'-nucleotidohydrolase (EC 3.1.4.16), encoded by LBHH_1156.
- H2O + 2',3'-cyclic CMP ⇌ H(+) + 3'-CMP in the intracellular. 2',3'-Cyclic CMP 3'-nucleotidohydrolase (EC 3.1.4.16), encoded by LBHH_1156.